Zeatin biosynthesis in Arabidopsis thaliana
Subsystem of Model Exported from COBRA Toolbox (LucianaMartins26/DielModels), a genome-scale metabolic model of Arabidopsis thaliana. It holds 7 reactions and 14 genes.

- ATP_c + Dimethylallyl diphosphate -> Isopentenyladenosine-5'-triphosphate + Pyrophosphate_c in the unknownCompartment3. ATIPT6 (Arabidopsis thaliana isopentenyltransferase 6); adenylate dimethylallyltransferase  [SP:tr:Q9C6L1_ARATH], encoded by IPT6 or IPT1 or IPT8 or IPT7 or IPT3 or IPT4 or IPT5.
- Isopentenyladenosine-5'-triphosphate + Oxygen_c + Reduced flavoprotein -> H2O_c + Oxidized flavoprotein + trans-Zeatin riboside triphosphate in the unknownCompartment3. CYP735A2 (cytochrome P450, family 735, subfamily A, polypeptide 2); oxygen binding  [SP:tr:Q9ZW95_ARATH], encoded by CYP735A2 or CYP735A1.
- ADP_c + Dimethylallyl diphosphate -> Isopnetenyladenosine-5'-diphosphate + Pyrophosphate_c in the unknownCompartment3. ATIPT6 (Arabidopsis thaliana isopentenyltransferase 6); adenylate dimethylallyltransferase  [SP:tr:Q9C6L1_ARATH], encoded by IPT6 or IPT1 or IPT8 or IPT7 or IPT3 or IPT4 or IPT5.
- Isopnetenyladenosine-5'-diphosphate + Oxygen_c + Reduced flavoprotein -> H2O_c + Oxidized flavoprotein + trans-Zeatin riboside diphosphate in the unknownCompartment3. CYP735A2 (cytochrome P450, family 735, subfamily A, polypeptide 2); oxygen binding  [SP:tr:Q9ZW95_ARATH], encoded by CYP735A2 or CYP735A1.
- N6-(delta2-Isopentenyl)-adenosine 5'-monophosphate + Oxygen_c + Reduced flavoprotein -> H2O_c + Oxidized flavoprotein + trans-Zeatin riboside monophosphate in the unknownCompartment3. CYP735A2 (cytochrome P450, family 735, subfamily A, polypeptide 2); oxygen binding  [SP:tr:Q9ZW95_ARATH], encoded by CYP735A2 or CYP735A1.
- UDP-glucose + Zeatin -> UDP + trans-Zeatin-7-beta-D-glucoside in the unknownCompartment3. UGT76C2 (UDP-glucosyl transferase 76C2); UDP-glycosyltransferase/ transferase, transferring glycosyl groups  [SP:sp:CNGT2_ARATH], encoded by UGT76C2 or UGT76C1.
- Dihydrozeatin + UDP-glucose -> Dihydrozeatin-O-glucoside + UDP in the unknownCompartment3. ATUGT85A1/UGT85A1 (UDP-GLUCOSYL TRANSFERASE 85A1); UDP-glycosyltransferase/ glucuronosyltransferase/ transferase, transferring glycosyl groups / transferase, transferring hexosyl groups  [SP:sp:COGT2_ARATH], encoded by UGT85A1 or UGT73C1 or DOGT1.